Valine, leucine and isoleucine biosynthesis in Streptococcus ilei
Subsystem of 1156433.12 (emmamglass/ProbioticsAndWomensHealth), a genome-scale metabolic model of Streptococcus ilei. It holds 17 reactions and 10 genes.
The model file names no subsystems; reactions are grouped by the subsystem or pathway that their identifiers have in BiGG, VMH, KEGG or MetaCyc, so a group may be only a fragment of its pathway.
Gene identifiers with a prefix, such as sig:N596_07790, appear to be sequence matches in KEGG and can belong to other species.

reaction | equation | compartment | EC | gene rule | PMID
rxn27818_c: Dihydroxy-Acid Dehydratase | 2,3-Dihydroxy-3-methylvalerate -> 3MOP + H2O | cytosol | 4.2.1.9 | sig:N596_07790 | -
rxn31783_c: (R)-2,3-Dihydroxy-3-methylbutanoate:NADP+ oxidoreductase | NADP + 2,3-Dihydroxy-isovalerate <-> NADPH + H+ + 2-Oxo-3-hydroxyisovalerate | cytosol | 1.1.1.86 | sip:N597_01030 | -
rxn32500_c: (S)-2-Acetolactate methylmutase | (2S)-2-hydroxy-2-methyl-3-oxobutanoate <-> 2-Oxo-3-hydroxyisovalerate | cytosol | 1.1.1.86, 5.4.99.3 | sip:N597_01030 | -
rxn31982_c: (R)-2,3-Dihydroxy-3-methylpentanoate:NADP+ oxidoreductase | NADP + 2,3-Dihydroxy-3-methylvalerate <-> NADPH + H+ + (R)-3-Hydroxy-3-methyl-2-oxopentanoate | cytosol | 1.1.1.86 | sip:N597_01030 | -
rxn32798_c: (S)-2-Aceto-2-hydroxybutanoate:NADP+ oxidoreductase (isomerizing) | 2-Aceto-2-hydroxybutanoate <-> (R)-3-Hydroxy-3-methyl-2-oxopentanoate | cytosol | 1.1.1.86, 5.4.99.3 | sip:N597_01030 | -
rxn30334_c: (S)-2-acetolactate pyruvate-lyase (carboxylating) | 2 Pyruvate + H+ -> CO2 + (2S)-2-hydroxy-2-methyl-3-oxobutanoate | cytosol | 2.2.1.6, 4.1.3.18 | sig:N596_09145 or ski:D7D50_01055 | -
rxn35351_c: (R)-2,3-Dihydroxy-3-methylbutanoate:NADP+ oxidoreductase (isomerizing) | (2S)-2-hydroxy-2-methyl-3-oxobutanoate + NADPH + H+ <-> NADP + (2R)-2,3-dihydroxy-3-methylbutanoate | cytosol | 1.1.1.86 | sip:N597_01030 | -
rxn35527_c: (R)-2,3-Dihydroxy-3-methylbutanoate hydro-lyase | (2R)-2,3-dihydroxy-3-methylbutanoate -> 3-Methyl-2-oxobutanoate + H2O | cytosol | 4.2.1.9 | sig:N596_07790 | -
rxn30151_c: 2-Isopropylmalate Synthase | H2O + Acetyl-CoA + 3-Methyl-2-oxobutanoate -> 2-Isopropylmalate + CoA + H+ | cytosol | 2.3.3.13, 4.1.3.12 | cdy:F3K33_10860 or sip:N597_03805 | -
rxn27543_c: Isopropylmalate Isomerase | 2-Isopropylmalate <-> 2-Isopropylmaleate + H2O | cytosol | 4.2.1.33 | sig:N596_02115 or sig:N596_02120 | -
rxn33015_c: Isopropylmalate Isomerase | 3-Isopropylmalate <-> H2O + 2-Isopropylmaleate | cytosol | 4.2.1.33 | sig:N596_02115 or sig:N596_02120 | -
rxn29946_c: Valine--Pyruvate Aminotransferase | Pyruvate + L-Valine <-> L-Alanine + 3-Methyl-2-oxobutanoate | cytosol | 2.6.1.66 | sig:N596_05350 | -
rxn37956_c: (2R,3S)-3-isopropylmalate:NAD+ oxidoreductase | 3-Isopropylmalate + NAD <-> 2-isopropyl-3-oxosuccinate + NADH + H+ | cytosol | 1.1.1.85 | sig:N596_02105 | -
rxn32196_c: (R)-2-Methylmalate Hydro-Lyase | D-Citramalate <-> H2O + Citraconate | cytosol | 4.2.1.35 | sig:N596_02115 or sig:N596_02120 | -
rxn33387_c: 2-methylmaleate hydratase | Citraconate + H2O <-> D-erythro-3-Methylmalate | cytosol | - | sig:N596_02115 or sig:N596_02120 | -
rxn32091_c: (2R,3S)-3-methylmalate:NAD+ oxidoreductase | D-erythro-3-Methylmalate + NAD -> NADH + CO2 + 2-Oxobutyrate | cytosol | 1.1.1.85 | sig:N596_02105 | -
rxn27667_c: Acetolactate Synthase | Pyruvate + H+ + 2-Oxobutyrate <-> CO2 + 2-Aceto-2-hydroxybutanoate | cytosol | 2.2.1.6 | sig:N596_09145 or ski:D7D50_01055 | -

Genes: sig:N596_07790, sip:N597_01030, sig:N596_09145, ski:D7D50_01055, sig:N596_02105, cdy:F3K33_10860, sip:N597_03805, sig:N596_05350, sig:N596_02115, sig:N596_02120